One subsystem of 2702.458 (emmamglass/bacterialvaginosis_interactions), a genome-scale metabolic model of Gardnerella vaginalis: 3 reactions and 4 genes.
The model file names no subsystems; reactions are grouped by the subsystem or pathway that their identifiers have in BiGG, VMH, KEGG or MetaCyc, so a group may be only a fragment of its pathway.
The model names genes by KEGG entries, such as gva:HMPREF0424_0902. These are probably homologs, not this organism's own genes.

- D-fructose-6-phosphate + Glyceraldehyde3-phosphate ⇌ D-Erythrose4-phosphate + D-Xylulose5-phosphate in the cytosol. Transketolase, Putative (EC 2.2.1.1), encoded by gva:HMPREF0424_0902 or apv:Apar_0129.
- Glycerone-phosphate + D-Erythrose4-phosphate ⇌ Sedoheptulose 1,7-bisphosphate in the cytosol. Sedoheptulose 1,7-Bisphosphate D-Glyceraldehyde-3-Phosphate-Lyase (EC 4.1.2.-, 4.1.2.13), encoded by gvg:HMPREF0421_20056.
- 6-O-phosphonato-beta-D-fructofuranose + Phosphate → H2O + Acetylphosphate + D-Erythrose4-phosphate in the cytosol. D-fructose-6-phosphate D-erythrose-4-phosphate-lyase (adding phosphate, acetyl-phosphate-forming) (EC 4.1.2.22), encoded by gvg:HMPREF0421_20576.

Genes: gva:HMPREF0424_0902, apv:Apar_0129, gvg:HMPREF0421_20576, gvg:HMPREF0421_20056

Subsystem: Carbon fixation in photosynthetic organisms